One subsystem of AGORA2 Escherichia coli DEC8C, a genome-scale metabolic model of Escherichia coli DEC8C, version 2.01: 9 reactions and 9 genes.

1. 1-Phosphatidyl-1D-Myo-Inositol-3, 4-Bisphosphate 4-Phosphohydrolase, EC 3.1.3.66
   H2O + 1-phosphatidyl-1D-myo-inositol 3,4-bisphosphate(5-) → 1-phosphatidyl-1D-myo-inositol 3-phosphate(3-) + phosphate  (cytosol)
   Genes: ECDEC8C_RS29540

2. Inositol-1, 4, 5-Trisphosphate 3-Kinase
   ATP + 1D-myo-inositol 1,4,5-trisphosphate(6-) → ADP + H+ + 1D-myo-inositol 1,3,4,5-tetrakisphosphate(8-)  (cytosol)
   Genes: ECDEC8C_RS06210 or WP_000570540.1

3. Myo-Inositol 1-Phosphatase, EC 3.1.3.25
   H2O + 1D-myo-inositol 1-phosphate(2-) → myo-inositol + phosphate  (cytosol)
   Genes: ECDEC8C_RS19165

4. Inositol-3, 4-Bisphosphate 4-Phosphatase, EC 3.1.3.66
   H2O + 1D-myo-Inositol 3,4-bisphosphate → 1D-myo-inositol 3-phosphate(2-) + phosphate  (cytosol)
   Genes: ECDEC8C_RS29540

5. Myo-Inositol 3-Phosphatase, EC 3.1.3.25
   H2O + 1D-myo-inositol 3-phosphate(2-) → myo-inositol + phosphate  (cytosol)
   Genes: ECDEC8C_RS19165

6. Myo-Inositol 4-Phosphatase, EC 3.1.3.25
   H2O + 1D-myo-inositol 4-phosphate(2-) → myo-inositol + phosphate  (cytosol)
   Genes: ECDEC8C_RS19165

7. myo-Inositol-hexakisphosphate 6-phosphohydrolase
   H2O + myo-inositol hexakisphosphate(12-) ⇌ myo-inositol 1,3,4,5,6-pentakisphosphate(10-) + phosphate  (cytosol)
   Genes: ECDEC8C_RS00575 or WP_001132956.1

8. Phosphatidylinositol-3,4,5-trisphosphate 3-phosphohydrolase
   H2O + 1-phosphatidyl-1D-myo-inositol 3,4,5-trisphosphate(7-) ⇌ phosphatidylinositol 4,5-bisphosphate + phosphate  (cytosol)
   Genes: WP_000949112.1

9. ATP:1-phosphatidyl-1D-myo-inositol-4-phosphate 5-phosphotransferase
   ATP + 1-phosphatidyl-1D-myo-inositol 4-phosphate(3-) ⇌ ADP + H+ + phosphatidylinositol 4,5-bisphosphate  (cytosol)
   Genes: WP_000818618.1 or WP_000193393.1

Genes: ECDEC8C_RS29540, ECDEC8C_RS06210, WP_000570540.1, ECDEC8C_RS19165, ECDEC8C_RS00575, WP_001132956.1, WP_000949112.1, WP_000818618.1, WP_000193393.1

Subsystem: Inositol phosphate metabolism